Tryptophan metabolism in Chlamydia psittaci 6BC
Subsystem of KBase model GCF_000204255.1, a genome-scale metabolic model of Chlamydia psittaci 6BC. It holds 3 reactions.
The model file names no subsystems; reactions are grouped by the subsystem or pathway that their identifiers have in BiGG, VMH, KEGG or MetaCyc, so a group may be only a fragment of its pathway.

reaction | equation | compartment | EC | gene rule | PMID
rxn00728_c0: L-Kynurenine hydrolase | L-Alanine + H+ + Anthranilate -> H2O + L-Kynurenine | cytosol | 3.7.1.3 | - | -
rxn01437_c0: N-Formyl-L-kynurenine amidohydrolase | Formate + H+ + L-Kynurenine -> H2O + N-Formylkynurenine | cytosol | 3.5.1.9 | - | -
rxn00478_c0: L-tryptophan:oxygen 2,3-oxidoreductase (decyclizing) | N-Formylkynurenine -> O2 + L-Tryptophan | cytosol | 1.13.11.11, 1.13.11.52 | - | -